One subsystem of Rhodopseudomonas_palustris_CGA009 (jacksoncomes/CGA009_PHA_Modeling), a genome-scale metabolic model of Rhodopseudomonas palustris CGA009: 14 reactions and 9 genes.

reaction | equation | compartment | EC | gene rule | PMID
chorismateL-glutamine aminotransferase | Chorismate + L-Glutamine <=> 4-Amino-4-deoxychorismate + L-Glutamate | cytosol | 2.6.1.85 | RPA4498 | -
TetrahydrofolateL-glutamate gamma-ligase (ADP-forming) | ATP + L-Glutamate + Tetrahydrofolate => ADP + H + Orthophosphate + Tetrahydrofolyl-[Glu](2) | cytosol | 6.3.2.17 | RPA0072 | -
7,8-dihydropteroateL-glutamate ligase (ADP-forming) | ATP + Dihydropteroate + L-Glutamate => ADP + Dihydrofolate + H + Orthophosphate | cytosol | 6.3.2.12, 6.3.2.17 | RPA0072 | -
4-amino-4-deoxychorismate pyruvate-lyase | 4-Amino-4-deoxychorismate => 4-Aminobenzoate + H + Pyruvate | cytosol | 4.1.3.38 | RPA2526 | -
2-Amino-4-hydroxy-6-hydroxymethyl-7,8-dihydropteridine- | 2-Amino-7,8-dihydro-4-hydroxy-6-(diphosphooxymethyl)pteridine + 4-Aminobenzoate => Dihydropteroate + H + Diphosphate | cytosol | 2.5.1.15 | RPA1840 | -
2-Amino-4-hydroxy-6-hydroxymethyl-7,8-dihydropteridine4- | 2-Amino-4-hydroxy-6-hydroxymethyl-7,8-dihydropteridine + 4-Aminobenzoate <=> Dihydropteroate + H2O | cytosol | 2.5.1.15 | RPA1840 | -
GTP 7,8-8,9-dihydrolase | GTP + H2O => 2-Amino-4-hydroxy-6-(erythro-1,2,3-trihydroxypropyl)dihydropteridine + Formate | cytosol | 3.5.4.16 | RPA3391 | -
Formamidopyrimidine nucleoside triphosphate 7,8-8,9-dihydrolase | Formamidopyrimidinenucleosidetriphosphate + H2O <=> 2,5-Diaminopyrimidine nucleoside triphosphate + Formate + H | cytosol | 3.5.4.16 | RPA3391 | -
GTP 7,8-8,9-dihydrolase | 2,5-Diaminopyrimidine nucleoside triphosphate <=> 2,5-Diamino-6-(5'-triphosphoryl-3',4'-trihydroxy-2'-oxopentyl)- | cytosol | 3.5.4.16 | RPA3391 | -
2-Amino-4-hydroxy-6-(erythro-1,2,3-trihydroxypropyl) | 2,5-Diamino-6-(5'-triphosphoryl-3',4'-trihydroxy-2'-oxopentyl)- <=> 2-Amino-4-hydroxy-6-(erythro-1,2,3-trihydroxypropyl)dihydropteridine + H2O | cytosol | 3.5.4.16 | RPA3391 | -
2-Amino-4-hydroxy-6-(erythro-1,2,3-trihydroxypropyl) | 2-Amino-4-hydroxy-6-(erythro-1,2,3-trihydroxypropyl)dihydropteridine + 3 H2O => 2-Amino-4-hydroxy-6-(D-erythro-1,2,3-trihydroxypropyl)-7,8- + 3 H + 3 Orthophosphate | cytosol | 3.1.3.1 | (RPA0391) or (RPA4514) | -
2-Amino-4-hydroxy-6-(D-erythro-1,2,3-trihydroxypropyl)-7,8- | 2-Amino-4-hydroxy-6-(D-erythro-1,2,3-trihydroxypropyl)-7,8- <=> 2-Amino-4-hydroxy-6-hydroxymethyl-7,8-dihydropteridine + Glycolaldehyde | cytosol | 4.1.2.25 | RPA1839 | -
ATP2-amino-4-hydroxy-6-hydroxymethyl-7,8-dihydropteridine | 2-Amino-4-hydroxy-6-hydroxymethyl-7,8-dihydropteridine + ATP <=> 2-Amino-7,8-dihydro-4-hydroxy-6-(diphosphooxymethyl)pteridine + AMP | cytosol | 2.7.6.3 | RPA1838 | -
GTP 7,8-8,9-dihydrolase | GTP + H + H2O => Formamidopyrimidinenucleosidetriphosphate | cytosol | 3.5.4.16 | RPA3391 | -

Subsystem: Folate biosynthesis